NAD salvage pathway II (PNC IV cycle) in an organism or community that the file does not name
Subsystem of bin_015 (David-Lee86/min-com-choc), a genome-scale metabolic model of an organism or community that the file does not name. It holds 5 reactions and 4 genes.

reaction | equation | compartment | EC | gene rule | PMID
NADPYROPHOSPHAT-RXN: NAD+ phosphohydrolase | NAD+ + H2O -> AMP + β-nicotinamide D-ribonucleotide + 2 H+ | cytosol | - | - | -
NMNAMIDOHYDRO-RXN: Nicotinamide-D-ribonucleotide amidohydrolase | β-nicotinamide D-ribonucleotide + H2O -> ammonium + β-nicotinate D-ribonucleotide | cytosol | - | bin_015_contig15_109251_109766_+ | -
NICONUCADENYLYLTRAN-RXN: ATP:nicotinamide-nucleotide adenylyltransferase | β-nicotinate D-ribonucleotide + ATP + H+ -> nicotinate adenine dinucleotide + diphosphate | cytosol | - | bin_015_contig3_29985_30566_- | -
NAD-SYNTH-GLN-RXN: Deamido-NAD+:L-glutamine amido-ligase (AMP-forming) | ATP + nicotinate adenine dinucleotide + L-glutamine + H2O -> H+ + L-glutamate + AMP + diphosphate + NAD+ | cytosol | - | (bin_015_contig14_2_289_-) or (bin_015_contig14_351_1388_-) | -
NAD-SYNTH-NH3-RXN: Deamino-NAD+:ammonia ligase (AMP-forming) | ammonium + ATP + nicotinate adenine dinucleotide -> H+ + AMP + diphosphate + NAD+ | cytosol | - | (bin_015_contig14_2_289_-) or (bin_015_contig14_351_1388_-) | -

Genes: bin_015_contig14_2_289_-, bin_015_contig14_351_1388_-, bin_015_contig3_29985_30566_-, bin_015_contig15_109251_109766_+